Reactions with no subsystem in an organism or community that the file does not name (part 8 of 119)
Subsystem of pcSecKmarx_NG (edkerk/pcSecYeastSpecies), a genome-scale metabolic model of an organism or community that the file does not name. It holds 17609 reactions and 738 genes.

1405. 3-Methoxy-4-hydroxyphenylacetaldehyde:NADP+ oxidoreductase (r_0792_5_fwd)
   H2O + NADP(+) + 3-methoxy-4-hydroxyphenylacetaldehyde → H+ + NADPH + homovanillate  (cytoplasm)
   Genes: KLMA_20672

1406. 3-Methoxy-4-hydroxyphenylacetaldehyde:NADP+ oxidoreductase (r_0792_5_rvs)
   H+ + NADPH + homovanillate → H2O + NADP(+) + 3-methoxy-4-hydroxyphenylacetaldehyde  (cytoplasm)
   Genes: KLMA_20672

1407. 3-Methoxy-4-hydroxyphenylglycolaldehyde:NADP+ oxidoreductase (r_0796_1_fwd)
   H2O + NADP(+) + 3-methoxy-4-hydroxyphenylglycolaldehyde → H+ + NADPH + 3-methoxy-4-hydroxymandelate  (cytoplasm)
   Genes: KLMA_20673

1408. 3-Methoxy-4-hydroxyphenylglycolaldehyde:NAD+ oxidoreductase (r_0794_1_rvs)
   H+ + NADH + 3-methoxy-4-hydroxymandelate → H2O + NAD + 3-methoxy-4-hydroxyphenylglycolaldehyde  (cytoplasm)
   Genes: KLMA_20673

1409. 3-Methoxy-4-hydroxyphenylglycolaldehyde:NAD+ oxidoreductase (r_0794_1_fwd)
   H2O + NAD + 3-methoxy-4-hydroxyphenylglycolaldehyde → H+ + NADH + 3-methoxy-4-hydroxymandelate  (cytoplasm)
   Genes: KLMA_20673

1410. 3-Methoxy-4-hydroxyphenylglycolaldehyde:NAD+ oxidoreductase (r_0794_2_rvs)
   H+ + NADH + 3-methoxy-4-hydroxymandelate → H2O + NAD + 3-methoxy-4-hydroxyphenylglycolaldehyde  (cytoplasm)
   Genes: KLMA_50012

1411. 3-Methoxy-4-hydroxyphenylglycolaldehyde:NAD+ oxidoreductase (r_0794_2_fwd)
   H2O + NAD + 3-methoxy-4-hydroxyphenylglycolaldehyde → H+ + NADH + 3-methoxy-4-hydroxymandelate  (cytoplasm)
   Genes: KLMA_50012

1412. 3-Methoxy-4-hydroxyphenylglycolaldehyde:NAD+ oxidoreductase (r_0794_3_rvs)
   H+ + NADH + 3-methoxy-4-hydroxymandelate → H2O + NAD + 3-methoxy-4-hydroxyphenylglycolaldehyde  (cytoplasm)
   Genes: KLMA_40404

1413. 3-Methoxy-4-hydroxyphenylglycolaldehyde:NAD+ oxidoreductase (r_0794_3_fwd)
   H2O + NAD + 3-methoxy-4-hydroxyphenylglycolaldehyde → H+ + NADH + 3-methoxy-4-hydroxymandelate  (cytoplasm)
   Genes: KLMA_40404

1414. 3-Methoxy-4-hydroxyphenylglycolaldehyde:NAD+ oxidoreductase (r_0794_4_rvs)
   H+ + NADH + 3-methoxy-4-hydroxymandelate → H2O + NAD + 3-methoxy-4-hydroxyphenylglycolaldehyde  (cytoplasm)
   Genes: KLMA_10742

1415. 3-Methoxy-4-hydroxyphenylglycolaldehyde:NAD+ oxidoreductase (r_0794_4_fwd)
   H2O + NAD + 3-methoxy-4-hydroxyphenylglycolaldehyde → H+ + NADH + 3-methoxy-4-hydroxymandelate  (cytoplasm)
   Genes: KLMA_10742

1416. 3-Methoxy-4-hydroxyphenylglycolaldehyde:NAD+ oxidoreductase (r_0794_5_rvs)
   H+ + NADH + 3-methoxy-4-hydroxymandelate → H2O + NAD + 3-methoxy-4-hydroxyphenylglycolaldehyde  (cytoplasm)
   Genes: KLMA_20672

1417. 3-Methoxy-4-hydroxyphenylglycolaldehyde:NAD+ oxidoreductase (r_0794_5_fwd)
   H2O + NAD + 3-methoxy-4-hydroxyphenylglycolaldehyde → H+ + NADH + 3-methoxy-4-hydroxymandelate  (cytoplasm)
   Genes: KLMA_20672

1418. 3-Methoxy-4-hydroxyphenylglycolaldehyde:NADP+ oxidoreductase (r_0796_1_rvs)
   H+ + NADPH + 3-methoxy-4-hydroxymandelate → H2O + NADP(+) + 3-methoxy-4-hydroxyphenylglycolaldehyde  (cytoplasm)
   Genes: KLMA_20673

1419. 3-Methoxy-4-hydroxyphenylglycolaldehyde:NADP+ oxidoreductase (r_0796_2_fwd)
   H2O + NADP(+) + 3-methoxy-4-hydroxyphenylglycolaldehyde → H+ + NADPH + 3-methoxy-4-hydroxymandelate  (cytoplasm)
   Genes: KLMA_50012

1420. 3-Methoxy-4-hydroxyphenylglycolaldehyde:NADP+ oxidoreductase (r_0796_2_rvs)
   H+ + NADPH + 3-methoxy-4-hydroxymandelate → H2O + NADP(+) + 3-methoxy-4-hydroxyphenylglycolaldehyde  (cytoplasm)
   Genes: KLMA_50012

1421. 3-Methoxy-4-hydroxyphenylglycolaldehyde:NADP+ oxidoreductase (r_0796_3_fwd)
   H2O + NADP(+) + 3-methoxy-4-hydroxyphenylglycolaldehyde → H+ + NADPH + 3-methoxy-4-hydroxymandelate  (cytoplasm)
   Genes: KLMA_40404

1422. 3-Methoxy-4-hydroxyphenylglycolaldehyde:NADP+ oxidoreductase (r_0796_3_rvs)
   H+ + NADPH + 3-methoxy-4-hydroxymandelate → H2O + NADP(+) + 3-methoxy-4-hydroxyphenylglycolaldehyde  (cytoplasm)
   Genes: KLMA_40404

1423. 3-Methoxy-4-hydroxyphenylglycolaldehyde:NADP+ oxidoreductase (r_0796_4_fwd)
   H2O + NADP(+) + 3-methoxy-4-hydroxyphenylglycolaldehyde → H+ + NADPH + 3-methoxy-4-hydroxymandelate  (cytoplasm)
   Genes: KLMA_10742

1424. 3-Methoxy-4-hydroxyphenylglycolaldehyde:NADP+ oxidoreductase (r_0796_4_rvs)
   H+ + NADPH + 3-methoxy-4-hydroxymandelate → H2O + NADP(+) + 3-methoxy-4-hydroxyphenylglycolaldehyde  (cytoplasm)
   Genes: KLMA_10742

1425. 3-Methoxy-4-hydroxyphenylglycolaldehyde:NADP+ oxidoreductase (r_0796_5_fwd)
   H2O + NADP(+) + 3-methoxy-4-hydroxyphenylglycolaldehyde → H+ + NADPH + 3-methoxy-4-hydroxymandelate  (cytoplasm)
   Genes: KLMA_20672

1426. 3-Methoxy-4-hydroxyphenylglycolaldehyde:NADP+ oxidoreductase (r_0796_5_rvs)
   H+ + NADPH + 3-methoxy-4-hydroxymandelate → H2O + NADP(+) + 3-methoxy-4-hydroxyphenylglycolaldehyde  (cytoplasm)
   Genes: KLMA_20672

1427. Aldehyde:NADP+ oxidoreductase (r_0803_2_fwd)
   H2O + NADP(+) + phenylacetaldehyde → 2 H+ + NADPH + phenylacetic acid  (cytoplasm)
   Genes: KLMA_50012

1428. Aldehyde:NADP+ oxidoreductase (r_0803_2_rvs)
   2 H+ + NADPH + phenylacetic acid → H2O + NADP(+) + phenylacetaldehyde  (cytoplasm)
   Genes: KLMA_50012

1429. Aldehyde:NADP+ oxidoreductase (r_0803_3_fwd)
   H2O + NADP(+) + phenylacetaldehyde → 2 H+ + NADPH + phenylacetic acid  (cytoplasm)
   Genes: KLMA_40404

1430. Aldehyde:NADP+ oxidoreductase (r_0803_3_rvs)
   2 H+ + NADPH + phenylacetic acid → H2O + NADP(+) + phenylacetaldehyde  (cytoplasm)
   Genes: KLMA_40404

1431. Aldehyde:NADP+ oxidoreductase (r_0803_4_fwd)
   H2O + NADP(+) + phenylacetaldehyde → 2 H+ + NADPH + phenylacetic acid  (cytoplasm)
   Genes: KLMA_10742

1432. Aldehyde:NADP+ oxidoreductase (r_0803_4_rvs)
   2 H+ + NADPH + phenylacetic acid → H2O + NADP(+) + phenylacetaldehyde  (cytoplasm)
   Genes: KLMA_10742

1433. Aldehyde:NADP+ oxidoreductase (r_0803_5_fwd)
   H2O + NADP(+) + phenylacetaldehyde → 2 H+ + NADPH + phenylacetic acid  (cytoplasm)
   Genes: KLMA_20672

1434. Aldehyde:NADP+ oxidoreductase (r_0803_5_rvs)
   2 H+ + NADPH + phenylacetic acid → H2O + NADP(+) + phenylacetaldehyde  (cytoplasm)
   Genes: KLMA_20672

1435. Prephenate:NADP+ oxidoreductase(decarboxylating) (r_0822)
   NADP(+) + prephenate → carbon dioxide + NADPH + 3-(4-hydroxyphenyl)pyruvate  (cytoplasm)
   Genes: KLMA_10819

1436. L-tyrosine:2-oxoglutarate aminotransferase (r_1040_1_rvs)
   L-glutamate + 3-(4-hydroxyphenyl)pyruvate → 2-oxoglutarate + L-tyrosine  (cytoplasm)
   Genes: KLMA_20153

1437. L-Phenylalanine:2-oxoglutarate aminotransferase (r_0800_2_fwd)
   2-oxoglutarate + L-phenylalanine → L-glutamate + keto-phenylpyruvate  (cytoplasm)
   Genes: KLMA_40083

1438. L-Phenylalanine:2-oxoglutarate aminotransferase (r_0800_4_rvs)
   L-glutamate + keto-phenylpyruvate → 2-oxoglutarate + L-phenylalanine  (cytoplasm)
   Genes: KLMA_50151

1439. L-Phenylalanine:2-oxoglutarate aminotransferase (r_0800_3_fwd)
   2-oxoglutarate + L-phenylalanine → L-glutamate + keto-phenylpyruvate  (cytoplasm)
   Genes: KLMA_20259

1440. L-Tryptophan:phenylpyruvate aminotransferase (r_1188_fwd)
   L-tryptophan + keto-phenylpyruvate → L-phenylalanine + indole-3-pyruvate  (cytoplasm)
   Genes: KLMA_60423

1441. L-Tryptophan:2-oxoglutarate aminotransferase (r_0810_2_rvs)
   L-glutamate + indole-3-pyruvate → 2-oxoglutarate + L-tryptophan  (cytoplasm)
   Genes: KLMA_50151

1442. L-Phenylalanine:2-oxoglutarate aminotransferase (r_0800_4_fwd)
   2-oxoglutarate + L-phenylalanine → L-glutamate + keto-phenylpyruvate  (cytoplasm)
   Genes: KLMA_50151

1443. L-Kynurenine:2-oxoglutarate aminotransferase (r_0808_rvs)
   L-glutamate + 4-(2-aminophenyl)-2,4-dioxobutanoate → H+ + 2-oxoglutarate + L-kynurenine  (cytoplasm)
   Genes: KLMA_50067

1444. 3-Hydroxy-L-kynurenine:2-oxoglutarate aminotransferase (r_0805)
   2-oxoglutarate + 3-hydroxy-L-kynurenine → L-glutamate + 4-(2-amino-3-hydroxyphenyl)-2,4-dioxobutanoate  (cytoplasm)
   Genes: KLMA_50067

1445. beta-alanine:2-oxoglutarate aminotransferase (r_0839_rvs)
   L-glutamate + 3-oxopropanoate → H+ + 2-oxoglutarate + beta-alanine  (cytoplasm)
   Genes: KLMA_40198

1446. L-Kynurenine:2-oxoglutarate aminotransferase (r_0808_fwd)
   H+ + 2-oxoglutarate + L-kynurenine → L-glutamate + 4-(2-aminophenyl)-2,4-dioxobutanoate  (cytoplasm)
   Genes: KLMA_50067

1447. Tetrahydrofolate:L-glutamate gamma-ligase (ADP-forming) (r_0989_1_fwd)
   ATP + THF + L-glutamate → ADP + phosphate + 5,6,7,8-tetrahydrofolyl-L-glutamic acid  (cytoplasm)
   Genes: KLMA_30111

1448. Tetrahydrofolate:L-glutamate gamma-ligase (ADP-forming) (r_0989_1_rvs)
   ADP + phosphate + 5,6,7,8-tetrahydrofolyl-L-glutamic acid → ATP + THF + L-glutamate  (cytoplasm)
   Genes: KLMA_30111

1449. Tetrahydrofolate:L-glutamate gamma-ligase (ADP-forming) (r_0989_2_fwd)
   ATP + THF + L-glutamate → ADP + phosphate + 5,6,7,8-tetrahydrofolyl-L-glutamic acid  (cytoplasm)
   Genes: KLMA_20202

1450. Tetrahydrofolate:L-glutamate gamma-ligase (ADP-forming) (r_0989_2_rvs)
   ADP + phosphate + 5,6,7,8-tetrahydrofolyl-L-glutamic acid → ATP + THF + L-glutamate  (cytoplasm)
   Genes: KLMA_20202

1451. 7,8-dihydropteroate:L-glutamate ligase (ADP-forming) (r_0991_1)
   ATP + L-glutamate + 7,8-dihydropteroate → H+ + ADP + phosphate + dihydrofolic acid  (cytoplasm)
   Genes: KLMA_30111

1452. 5,6,7,8-tetrahydrofolate:NADP+ oxidoreductase (r_1006)
   3 H+ + NADPH + dihydrofolic acid → NADP(+) + THF  (cytoplasm)
   Genes: KLMA_20779

1453. Shikimate:NADP+ 3-oxidoreductase (r_0827_fwd)
   NADP(+) + shikimate → H+ + NADPH + 3-dehydroshikimate  (cytoplasm)
   Genes: KLMA_40161

1454. 3-Dehydroquinate hydro-lyase (r_0829_rvs)
   H2O + 3-dehydroshikimate → 3-dehydroquinate  (cytoplasm)
   Genes: KLMA_40161

1455. Hydrogen selenide:NADP+ oxidoreductase (r_0848_fwd)
   3 H2O + 3 NADP(+) + hydrogen selenide → 5 H+ + 3 NADPH + selenite  (cytoplasm)
   Genes: KLMA_10682

1456. Hydrogen selenide:NADP+ oxidoreductase (r_0848_rvs)
   5 H+ + 3 NADPH + selenite → 3 H2O + 3 NADP(+) + hydrogen selenide  (cytoplasm)
   Genes: KLMA_10682

1457. methaneselenol:NADP+ oxidoreductase (r_0853_rvs)
   2 H2O + 2 NADP(+) + methaneselenol → 2 H+ + 2 NADPH + methylselenic acid  (cytoplasm)
   Genes: KLMA_10682

1458. methaneselenol:NADP+ oxidoreductase (r_0853_fwd)
   2 H+ + 2 NADPH + methylselenic acid → 2 H2O + 2 NADP(+) + methaneselenol  (cytoplasm)
   Genes: KLMA_10682

1459. Isocitrate:NADP+ oxidoreductase (decarboxylating) (r_0861_1)
   NADP(+) + isocitrate → carbon dioxide + NADPH + 2-oxoglutarate  (cytoplasm)
   Genes: KLMA_40470

1460. L-Tryptophan:2-oxoglutarate aminotransferase (r_0810_2_fwd)
   2-oxoglutarate + L-tryptophan → L-glutamate + indole-3-pyruvate  (cytoplasm)
   Genes: KLMA_50151

1461. L-Tryptophan:phenylpyruvate aminotransferase (r_1188_rvs)
   L-phenylalanine + indole-3-pyruvate → L-tryptophan + keto-phenylpyruvate  (cytoplasm)
   Genes: KLMA_60423

1462. L-Tryptophan -tRNA(Trp) ligase (AMP-forming) (r_0811_1)
   ATP + L-tryptophan + tRNA(Trp), cytoplasmic → AMP + diphosphate + Trp-tRNA(Trp)  (cytoplasm)
   Genes: KLMA_10692

1463. r_KLMA_10018_peptide_translation
   719 ATP + 1438 H2O + 719 GTP + 27 Val-tRNA(Val) + 24 Ile-tRNA(Ile) + 34 Leu-tRNA(Leu) + 2 Trp-tRNA(Trp) + 5 Met-tRNA(Met) + 7 Cys-tRNA(Cys) + 10 His-tRNA(His) + 13 Tyr-tRNA(Tyr) + 20 Ala-tRNA(Ala) + 20 Asn-tRNA(Asn) + 10 Gln-tRNA(Gln) + 29 Gly-tRNA(Gly) + 30 Lys-tRNA(Lys) + 13 Phe-tRNA(Phe) + 15 Pro-tRNA(Pro) + 32 Ser-tRNA(Ser) + 20 Thr-tRNA(Thr) + 12 Asp-tRNA(Asp) + 12 s_0428 + 24 s_0748 → 1438 H+ + 719 ADP + 1438 phosphate + 719 GDP + 27 tRNA(Val), cytoplasmic + 24 tRNA(Ile), cytoplasmic + 34 tRNA(Leu), cytoplasmic + 2 tRNA(Trp), cytoplasmic + 5 tRNA(Met), cytoplasmic + 7 tRNA(Cys), cytoplasmic + 10 tRNA(His), cytoplasmic + 13 tRNA(Tyr), cytoplasmic + 20 tRNA(Ala), cytoplasmic + 20 tRNA(Asn), cytoplasmic + 10 tRNA(Gln), cytoplasmic + 29 tRNA(Gly), cytoplasmic + 30 tRNA(Lys), cytoplasmic + 13 tRNA(Phe), cytoplasmic + 15 tRNA(Pro), cytoplasmic + 32 tRNA(Ser), cytoplasmic + 20 tRNA(Thr), cytoplasmic + 12 tRNA(Asp), cytoplasmic + KLMA 10018 peptide + 12 s_1583 + 24 s_1591  (cytoplasm)

1464. KLMA_10018 folding into c (KLMA_10018_folding_c)
   KLMA 10018 peptide → KLMA 10018 folding  (cytoplasm)

1465. r_0609_1_fwd_complex_formation
   KLMA 10018 folding → r 0609 1 fwd complex  (cytoplasm)

1466. r_0609_1_rvs_complex_formation
   KLMA 10018 folding → r 0609 1 rvs complex  (cytoplasm)

1467. r_0677_1_fwd_complex_formation
   KLMA 10018 folding → r 0677 1 fwd complex  (cytoplasm)

1468. r_0677_1_rvs_complex_formation
   KLMA 10018 folding → r 0677 1 rvs complex  (cytoplasm)

1469. r_1129_1_complex_formation
   KLMA 10018 folding → r 1129 1 complex  (cytoplasm)

1470. r_1130_1_complex_formation
   KLMA 10018 folding → r 1130 1 complex  (cytoplasm)

1471. KLMA_10018 Misfolding (KLMA_10018_misfold_c)
   KLMA 10018 folding → KLMA 10018 misfolding  (cytoplasm)

1472. KLMA_10018 Misfolding (KLMA_10018_degradation_misfolding_c)
   KLMA 10018 misfolding → KLMA 10018 subunit  (cytoplasm)

1473. r_KLMA_10018_subunit_degradation
   465 ATP + 465 H2O + KLMA 10018 subunit → 465 H+ + 465 ADP + 465 phosphate + 29 L-glycine + 32 L-serine + 24 L-glutamate + 10 L-glutamine + 12 L-aspartate + 20 L-alanine + 20 L-asparagine + 12 L-arginine + 20 L-threonine + 7 L-cysteine + 2 L-tryptophan + 5 L-methionine + 34 L-leucine + 27 L-valine + 24 L-isoleucine + 30 L-lysine + 15 L-proline + 10 L-histidine + 13 L-phenylalanine + 13 L-tyrosine  (cytoplasm)

1474. L-aspartate:L-glutamine amido-ligase (AMP-forming) (r_0596_2)
   ATP + H2O + L-glutamine + L-aspartate → H+ + AMP + diphosphate + L-glutamate + L-asparagine  (cytoplasm)
   Genes: KLMA_20665

1475. 7,8-dihydropteroate:L-glutamate ligase (ADP-forming) (r_0991_2)
   ATP + L-glutamate + 7,8-dihydropteroate → H+ + ADP + phosphate + dihydrofolic acid  (cytoplasm)
   Genes: KLMA_20202

1476. dihydrofolate:NAD+ oxidoreductase (r_1015_fwd)
   NAD + dihydrofolic acid → H+ + NADH + folate  (cytoplasm)
   Genes: KLMA_20779

1477. 5,6,7,8-tetrahydrofolate:NAD+ oxidoreductase (r_1005)
   4 H+ + 2 NADH + folate → 2 NAD + THF  (cytoplasm)
   Genes: KLMA_20779

1478. glycine synthase; (r_0169_3)
   NAD + L-glycine + THF → carbon dioxide + 2 H+ + NADH + ammonium + 5,10-methylenetetrahydrofolate  (cytoplasm)
   Genes: KLMA_60420

1479. 5,10-Methylenetetrahydrofolate:glycine hydroxymethyltransferase (r_0616_2_fwd)
   2 H+ + H2O + 5,10-methylenetetrahydrofolate + L-glycine → THF + L-serine  (cytoplasm)
   Genes: KLMA_20305

1480. Palmitoyl-CoA:L-serine C-palmitoyltransferase (decarboxylating) (r_0393_2)
   palmitoyl-CoA + L-serine → carbon dioxide + coenzyme A + 3-ketosphinganine  (cytoplasm)
   Genes: KLMA_10599

1481. L-serine ammonia-lyase (r_0609_1_fwd)
   L-serine → pyruvate + ammonium  (cytoplasm)
   Genes: KLMA_10018

1482. L-serine ammonia-lyase (r_0609_1_rvs)
   pyruvate + ammonium → L-serine  (cytoplasm)
   Genes: KLMA_10018

1483. L-serine ammonia-lyase (r_0609_2_fwd)
   L-serine → pyruvate + ammonium  (cytoplasm)
   Genes: KLMA_50297

1484. L-serine ammonia-lyase (r_0609_2_rvs)
   pyruvate + ammonium → L-serine  (cytoplasm)
   Genes: KLMA_50297

1485. L-serine ammonia-lyase (r_0609_3_fwd)
   L-serine → pyruvate + ammonium  (cytoplasm)
   Genes: KLMA_20637

1486. L-serine ammonia-lyase (r_0609_3_rvs)
   pyruvate + ammonium → L-serine  (cytoplasm)
   Genes: KLMA_20637

1487. 5,10-Methylenetetrahydrofolate:glycine hydroxymethyltransferase (r_0616_1_rvs)
   THF + L-serine → 2 H+ + H2O + 5,10-methylenetetrahydrofolate + L-glycine  (cytoplasm)
   Genes: KLMA_50050

1488. 5,10-methylenetetrahydrofolate:NAD+ oxidoreductase (r_1010_fwd)
   NAD + 5,10-methylenetetrahydrofolate → NADH + 5,10-methenyl-THF  (cytoplasm)
   Genes: KLMA_10419

1489. 5,10-methylenetetrahydrofolate:NAD+ oxidoreductase (r_1010_rvs)
   NADH + 5,10-methenyl-THF → NAD + 5,10-methylenetetrahydrofolate  (cytoplasm)
   Genes: KLMA_10419

1490. 5,10-methylenetetrahydrofolate:NADP+ oxidoreductase (r_1011_1_fwd)
   NADP(+) + 5,10-methylenetetrahydrofolate → NADPH + 5,10-methenyl-THF  (cytoplasm)
   Genes: KLMA_60087

1491. 5,10-methylenetetrahydrofolate:NADP+ oxidoreductase (r_1011_1_rvs)
   NADPH + 5,10-methenyl-THF → NADP(+) + 5,10-methylenetetrahydrofolate  (cytoplasm)
   Genes: KLMA_60087

1492. 5,10-methylenetetrahydrofolate:NADP+ oxidoreductase (r_1011_2_fwd)
   NADP(+) + 5,10-methylenetetrahydrofolate → NADPH + 5,10-methenyl-THF  (cytoplasm)
   Genes: KLMA_70359

1493. 5,10-methylenetetrahydrofolate:NADP+ oxidoreductase (r_1011_2_rvs)
   NADPH + 5,10-methenyl-THF → NADP(+) + 5,10-methylenetetrahydrofolate  (cytoplasm)
   Genes: KLMA_70359

1494. 5-methyltetrahydrofolate:NAD+ oxidoreductase (r_1020_1_rvs)
   H+ + NADH + 5,10-methylenetetrahydrofolate → NAD + 5-methyltetrahydrofolate  (cytoplasm)
   Genes: KLMA_60378

1495. 5-Methyltetrahydrofolate:L-homocysteine S-methyltransferase (r_0653)
   2 H+ + L-homocysteine + 5-methyltetrahydrofolate → THF + L-methionine  (cytoplasm)
   Genes: KLMA_80348

1496. ATP:L-methionine S-adenosyltransferase (r_0644)
   ATP + H2O + L-methionine → diphosphate + phosphate + S-adenosyl-L-methionine  (cytoplasm)
   Genes: KLMA_10079

1497. S-Adenosyl-L-methionine:zymosterol C-methyltransferase (r_0318)
   S-adenosyl-L-methionine + zymosterol → H+ + fecosterol + S-adenosyl-L-homocysteine  (cytoplasm)
   Genes: KLMA_30671

1498. S-Adenosyl-L-homocysteine hydrolase (r_0646)
   H2O + S-adenosyl-L-homocysteine → L-homocysteine + adenosine  (cytoplasm)
   Genes: KLMA_30687

1499. ATP:adenosine 5'-phosphotransferase (r_0449_1)
   ATP + adenosine → H+ + ADP + AMP  (cytoplasm)
   Genes: KLMA_60427

1500. ATP:adenosine 5'-phosphotransferase (r_0449_2)
   ATP + adenosine → H+ + ADP + AMP  (cytoplasm)
   Genes: KLMA_60464

1501. Adenosine aminohydrolase (r_0481_1)
   H+ + H2O + adenosine → ammonium + inosine  (cytoplasm)
   Genes: KLMA_30705

1502. Adenosine aminohydrolase (r_0481_2)
   H+ + H2O + adenosine → ammonium + inosine  (cytoplasm)
   Genes: KLMA_30405

1503. Adenosine:phosphate alpha-D-ribosyltransferase (r_0482_fwd)
   phosphate + adenosine → alpha-D-ribose 1-phosphate + adenine  (cytoplasm)
   Genes: KLMA_70249

1504. Adenine aminohydrolase (r_0479)
   H+ + H2O + adenine → ammonium + hypoxanthine  (cytoplasm)
   Genes: KLMA_10747

1505. Adenosine:phosphate alpha-D-ribosyltransferase (r_0482_rvs)
   alpha-D-ribose 1-phosphate + adenine → phosphate + adenosine  (cytoplasm)
   Genes: KLMA_70249

1506. N-Ribosylnicotinamide:orthophosphate ribosyltransferase (r_0961_rvs)
   H+ + alpha-D-ribose 1-phosphate + nicotinamide → phosphate + nicotinamide ribose  (cytoplasm)
   Genes: KLMA_70249

1507. N-ribosylnicotinamide ribohydrolase (r_0959)
   H2O + nicotinamide ribose → H+ + D-ribose + nicotinamide  (cytoplasm)
   Genes: KLMA_10297

1508. ATP:D-ribose 5-phosphotransferase (r_0058_fwd)
   ATP + D-ribose → H+ + ADP + D-ribose 5-phosphate  (cytoplasm)
   Genes: KLMA_10157

1509. ATP:D-ribose-5-phosphate diphosphotransferase (r_0057_4)
   ATP + D-ribose 5-phosphate → H+ + AMP + PRPP  (cytoplasm)
   Genes: KLMA_10176

1510. Nicotinate D-ribonucleotide:diphosphate phosphoribosyltransferase (r_0960_fwd)
   H+ + PRPP + nicotinate → diphosphate + nicotinic acid D-ribonucleotide  (cytoplasm)
   Genes: KLMA_20811

1511. Nicotinate D-ribonucleotide:diphosphate phosphoribosyltransferase (r_0960_rvs)
   diphosphate + nicotinic acid D-ribonucleotide → H+ + PRPP + nicotinate  (cytoplasm)
   Genes: KLMA_20811

1512. Nicotinate D-ribonucleoside:orthophosphate ribosyltransferase (r_0962_fwd)
   H+ + alpha-D-ribose 1-phosphate + nicotinate → phosphate + nicotinate D-ribonucleoside  (cytoplasm)
   Genes: KLMA_70249

1513. Nicotinate D-ribonucleoside:orthophosphate ribosyltransferase (r_0962_rvs)
   phosphate + nicotinate D-ribonucleoside → H+ + alpha-D-ribose 1-phosphate + nicotinate  (cytoplasm)
   Genes: KLMA_70249

1514. ATP[c]+nicotinate D-ribonucleoside[c]=>ADP[c]+nicotinic acid D-ribonucleotide[c] (r_0968)
   ATP + nicotinate D-ribonucleoside → H+ + ADP + nicotinic acid D-ribonucleotide  (cytoplasm)
   Genes: KLMA_60261

1515. ATP:nicotinamide-nucleotide adenylyltransferase (r_0966)
   4 H+ + ATP + nicotinic acid D-ribonucleotide → diphosphate + deamido-NAD(+)  (cytoplasm)
   Genes: KLMA_40046

1516. deamido-NAD+:ammonia ligase (AMP-forming) (r_0956)
   ATP + ammonium + deamido-NAD(+) → 4 H+ + AMP + diphosphate + NAD  (cytoplasm)
   Genes: KLMA_50347

1517. Deamido-NAD+:L-glutamine amido-ligase (AMP-forming) (r_0957)
   ATP + H2O + L-glutamine + deamido-NAD(+) → 4 H+ + AMP + diphosphate + NAD + L-glutamate  (cytoplasm)
   Genes: KLMA_50347

1518. ATP[c]+L-glutamate[c]+THF[c]<=>ADP[c]+phosphate[c]+tetrahydrofolyl-[Glu](n)[c] (r_1001_1_fwd)
   ATP + THF + L-glutamate → ADP + phosphate + tetrahydrofolyl-[Glu](n)  (cytoplasm)
   Genes: KLMA_30111

1519. ATP[c]+L-glutamate[c]+THF[c]<=>ADP[c]+phosphate[c]+tetrahydrofolyl-[Glu](n)[c] (r_1001_1_rvs)
   ADP + phosphate + tetrahydrofolyl-[Glu](n) → ATP + THF + L-glutamate  (cytoplasm)
   Genes: KLMA_30111

1520. ATP[c]+L-glutamate[c]+THF[c]<=>ADP[c]+phosphate[c]+tetrahydrofolyl-[Glu](n)[c] (r_1001_2_fwd)
   ATP + THF + L-glutamate → ADP + phosphate + tetrahydrofolyl-[Glu](n)  (cytoplasm)
   Genes: KLMA_20202

1521. ATP[c]+L-glutamate[c]+THF[c]<=>ADP[c]+phosphate[c]+tetrahydrofolyl-[Glu](n)[c] (r_1001_2_rvs)
   ADP + phosphate + tetrahydrofolyl-[Glu](n) → ATP + THF + L-glutamate  (cytoplasm)
   Genes: KLMA_20202

1522. L-tyrosine:2-oxoglutarate aminotransferase (r_1040_2_rvs)
   L-glutamate + 3-(4-hydroxyphenyl)pyruvate → 2-oxoglutarate + L-tyrosine  (cytoplasm)
   Genes: KLMA_40083

1523. beta-alanine:2-oxoglutarate aminotransferase (r_0839_fwd)
   H+ + 2-oxoglutarate + beta-alanine → L-glutamate + 3-oxopropanoate  (cytoplasm)
   Genes: KLMA_40198

1524. L-tyrosine:2-oxoglutarate aminotransferase (r_1040_3_rvs)
   L-glutamate + 3-(4-hydroxyphenyl)pyruvate → 2-oxoglutarate + L-tyrosine  (cytoplasm)
   Genes: KLMA_20259

1525. Taurine, 2-oxoglutarate:O2 oxidoreductase (sulphite-forming) (r_0846)
   2-oxoglutarate + oxygen + taurine → carbon dioxide + succinate + sulphite + aminoacetaldehyde  (cytoplasm)
   Genes: KLMA_60176

1526. hydrogen-sulfide:NADP+ oxidoreductase (r_0173)
   3 H+ + 3 NADPH + sulphite → 3 H2O + 3 NADP(+) + hydrogen sulfide  (cytoplasm)
   Genes: KLMA_50471 and KLMA_40494

1527. O3-acetyl-L-serine:hydrogen-sulfide 2-amino-2-carboxyethyltransferase; (r_0652_1)
   hydrogen sulfide + O-acetyl-L-serine → acetate + L-cysteine  (cytoplasm)
   Genes: KLMA_40047

1528. O3-acetyl-L-serine:hydrogen-sulfide 2-amino-2-carboxyethyltransferase; (r_0652_2)
   hydrogen sulfide + O-acetyl-L-serine → acetate + L-cysteine  (cytoplasm)
   Genes: KLMA_10677

1529. O3-acetyl-L-serine:hydrogen-sulfide 2-amino-2-carboxyethyltransferase; (r_0652_3)
   hydrogen sulfide + O-acetyl-L-serine → acetate + L-cysteine  (cytoplasm)
   Genes: KLMA_50076

1530. O-acetyl-L-homoserine:hydrogen sulfide S-(3-amino-3-carboxypropyl)transferase; (r_0655)
   hydrogen sulfide + O-acetyl-L-homoserine → acetate + L-homocysteine  (cytoplasm)
   Genes: KLMA_10677

1531. S-Adenosyl-L-methionine:L-homocysteine S-methyltransferase (r_0648)
   L-homocysteine + S-adenosyl-L-methionine → H+ + S-adenosyl-L-homocysteine + L-methionine  (cytoplasm)
   Genes: KLMA_80050

1532. L-methionine:oxidized-thioredoxin S-oxidoreductase (r_0660_fwd)
   H2O + TRX1 disulphide + L-methionine → TRX1 + L-methionine S-oxide  (cytoplasm)
   Genes: KLMA_40301

1533. adenosine 3',5'-bisphosphate,sulphite:oxidized-thioredoxin oxidoreductase (3'-phosphoadenosine-5'-phosphosulfate -forming) (r_0174_fwd)
   3-phospho-5-adenylyl sulfate + TRX1 → H+ + sulphite + adenosine 3',5'-bismonophosphate + TRX1 disulphide  (cytoplasm)
   Genes: KLMA_70271

1534. adenosine 3',5'-bisphosphate,sulphite:oxidized-thioredoxin oxidoreductase (3'-phosphoadenosine-5'-phosphosulfate -forming) (r_0174_rvs)
   H+ + sulphite + adenosine 3',5'-bismonophosphate + TRX1 disulphide → 3-phospho-5-adenylyl sulfate + TRX1  (cytoplasm)
   Genes: KLMA_70271

1535. 3'-Phospho-5'-adenylyl sulfate 3'-phosphohydrolase (r_0172)
   H2O + 3-phospho-5-adenylyl sulfate → phosphate + 5-adenylyl sulfate  (cytoplasm)
   Genes: KLMA_60279

1536. ATP:adenylylsulfate 3'-phosphotransferase (r_0461)
   ATP + 5-adenylyl sulfate → H+ + ADP + 3-phospho-5-adenylyl sulfate  (cytoplasm)
   Genes: KLMA_30070

1537. 3'-phosphoadenylyl-sulfate sulfohydrolase; (r_0460)
   H2O + 3-phospho-5-adenylyl sulfate → 2 H+ + adenosine 3',5'-bismonophosphate + sulphate  (cytoplasm)
   Genes: KLMA_10559

1538. Adenosine 3',5'-bisphosphate 3'-phosphohydrolase (r_1142)
   H2O + adenosine 3',5'-bismonophosphate → AMP + phosphate  (cytoplasm)
   Genes: KLMA_60279

1539. Estrone 3-sulfate sulfohydrolase (r_0335_1_rvs)
   H+ + estrone + sulphate → H2O + estrone 3-sulfate  (cytoplasm)
   Genes: KLMA_60006

1540. Estrone 3-sulfate sulfohydrolase (r_0335_1_fwd)
   H2O + estrone 3-sulfate → H+ + estrone + sulphate  (cytoplasm)
   Genes: KLMA_60006

1541. Estrone 3-sulfate sulfohydrolase (r_0335_2_rvs)
   H+ + estrone + sulphate → H2O + estrone 3-sulfate  (cytoplasm)
   Genes: KLMA_80180

1542. Estrone 3-sulfate sulfohydrolase (r_0335_2_fwd)
   H2O + estrone 3-sulfate → H+ + estrone + sulphate  (cytoplasm)
   Genes: KLMA_80180

1543. ATP:sulfate adenylyltransferase (r_0462)
   H+ + ATP + sulphate → diphosphate + 5-adenylyl sulfate  (cytoplasm)
   Genes: KLMA_80061

1544. APS:ATP adenylyltransferase (r_0483)
   ATP + 5-adenylyl sulfate → sulphate + P(1),P(4)-bis(5-adenosyl) tetraphosphate  (cytoplasm)
   Genes: KLMA_10035

1545. 2'-Deoxyadenosine 5'-triphosphate:oxydized-thioredoxin 2'-oxidoreductase (r_0489)
   ATP + TRX1 → H2O + TRX1 disulphide + dATP  (cytoplasm)
   Genes: KLMA_60077

1546. dATP:cytidine 5'-phosphotransferase (r_0547_1)
   dATP + cytidine → H+ + CMP + dADP  (cytoplasm)
   Genes: KLMA_50229

1547. ATP:dAMP phosphotransferase (r_0480_1_rvs)
   ADP + dADP → ATP + dAMP  (cytoplasm)
   Genes: KLMA_20165

1548. ATP:dAMP phosphotransferase (r_0480_1_fwd)
   ATP + dAMP → ADP + dADP  (cytoplasm)
   Genes: KLMA_20165

1549. ATP:dAMP phosphotransferase (r_0480_2_rvs)
   ADP + dADP → ATP + dAMP  (cytoplasm)
   Genes: KLMA_30292

1550. ATP:dAMP phosphotransferase (r_0480_2_fwd)
   ATP + dAMP → ADP + dADP  (cytoplasm)
   Genes: KLMA_30292

1551. ATP:dAMP phosphotransferase (r_0480_3_rvs)
   ADP + dADP → ATP + dAMP  (cytoplasm)
   Genes: KLMA_50317

1552. ATP:dAMP phosphotransferase (r_0480_3_fwd)
   ATP + dAMP → ADP + dADP  (cytoplasm)
   Genes: KLMA_50317

1553. 2'-Deoxyadenosine 5'-monophosphate phosphohydrolase (r_0491_1)
   H2O + dAMP → phosphate + 2'-deoxyadenosine  (cytoplasm)
   Genes: KLMA_30643

1554. Deoxyadenosine aminohydrolase (r_0498_1)
   H+ + H2O + 2'-deoxyadenosine → ammonium + 2'-deoxyinosine  (cytoplasm)
   Genes: KLMA_30705

1555. Deoxyinosine:orthophosphate ribosyltransferase (r_0502)
   phosphate + 2'-deoxyinosine → hypoxanthine + 2-deoxy-D-ribose 1-phosphate  (cytoplasm)
   Genes: KLMA_70249

1556. Deoxyadenosine aminohydrolase (r_0498_2)
   H+ + H2O + 2'-deoxyadenosine → ammonium + 2'-deoxyinosine  (cytoplasm)
   Genes: KLMA_30405

1557. Deoxyadenosine:orthophosphate ribosyltransferase (r_0499)
   phosphate + 2'-deoxyadenosine → adenine + 2-deoxy-D-ribose 1-phosphate  (cytoplasm)
   Genes: KLMA_70249

1558. 2'-Deoxyadenosine 5'-monophosphate phosphohydrolase (r_0491_2)
   H2O + dAMP → phosphate + 2'-deoxyadenosine  (cytoplasm)
   Genes: KLMA_30679

1559. DNA pseudoreaction (r_1911)
   0.90955 dAMP + 0.6206 dGMP + 0.90955 dTMP + 0.6206 dCMP → DNA  (cytoplasm)

1560. dATP:cytidine 5'-phosphotransferase (r_0547_2)
   dATP + cytidine → H+ + CMP + dADP  (cytoplasm)
   Genes: KLMA_60464

1561. dATP:uridine 5'-phosphotransferase (r_0548_1)
   dATP + uridine → H+ + dADP + UMP  (cytoplasm)
   Genes: KLMA_50229

1562. dATP:uridine 5'-phosphotransferase (r_0548_2)
   dATP + uridine → H+ + dADP + UMP  (cytoplasm)
   Genes: KLMA_60464

1563. NADPH:oxidized-thioredoxin oxidoreductase (r_0559_1)
   H+ + NADPH + TRX1 disulphide → NADP(+) + TRX1  (cytoplasm)
   Genes: KLMA_10682 and KLMA_60077

1564. Isocitrate:NADP+ oxidoreductase (decarboxylating) (r_0861_2)
   NADP(+) + isocitrate → carbon dioxide + NADPH + 2-oxoglutarate  (cytoplasm)
   Genes: KLMA_30149

1565. L-tyrosine:2-oxoglutarate aminotransferase (r_1040_1_fwd)
   2-oxoglutarate + L-tyrosine → L-glutamate + 3-(4-hydroxyphenyl)pyruvate  (cytoplasm)
   Genes: KLMA_20153

1566. L-tyrosine:2-oxoglutarate aminotransferase (r_1040_4_rvs)
   L-glutamate + 3-(4-hydroxyphenyl)pyruvate → 2-oxoglutarate + L-tyrosine  (cytoplasm)
   Genes: KLMA_50151

1567. L-tyrosine:2-oxoglutarate aminotransferase (r_1040_2_fwd)
   2-oxoglutarate + L-tyrosine → L-glutamate + 3-(4-hydroxyphenyl)pyruvate  (cytoplasm)
   Genes: KLMA_40083

1568. Glu_synthesis (GluRxns)
   ATP + L-glutamate + s_1591 → H+ + AMP + diphosphate + s_0748  (cytoplasm)

1569. r_KLMA_10024_peptide_translation
   167 ATP + 334 H2O + 167 GTP + 10 Val-tRNA(Val) + 6 Ile-tRNA(Ile) + 6 Leu-tRNA(Leu) + 2 Trp-tRNA(Trp) + 2 Met-tRNA(Met) + Tyr-tRNA(Tyr) + 8 Ala-tRNA(Ala) + 4 Asn-tRNA(Asn) + 2 Gln-tRNA(Gln) + 10 Gly-tRNA(Gly) + 4 Lys-tRNA(Lys) + 5 Phe-tRNA(Phe) + 2 Pro-tRNA(Pro) + 5 Ser-tRNA(Ser) + 5 Thr-tRNA(Thr) + 3 Asp-tRNA(Asp) + 6 s_0428 + 2 s_0748 → 334 H+ + 167 ADP + 334 phosphate + 167 GDP + 10 tRNA(Val), cytoplasmic + 6 tRNA(Ile), cytoplasmic + 6 tRNA(Leu), cytoplasmic + 2 tRNA(Trp), cytoplasmic + 2 tRNA(Met), cytoplasmic + tRNA(Tyr), cytoplasmic + 8 tRNA(Ala), cytoplasmic + 4 tRNA(Asn), cytoplasmic + 2 tRNA(Gln), cytoplasmic + 10 tRNA(Gly), cytoplasmic + 4 tRNA(Lys), cytoplasmic + 5 tRNA(Phe), cytoplasmic + 2 tRNA(Pro), cytoplasmic + 5 tRNA(Ser), cytoplasmic + 5 tRNA(Thr), cytoplasmic + 3 tRNA(Asp), cytoplasmic + KLMA 10024 peptide + 6 s_1583 + 2 s_1591  (cytoplasm)

1570. KLMA_10024 signal peptide recognition (KLMA_10024_co_translation_TC_sec_SRPC_complex)
   KLMA 10024 peptide → KLMA 10024 translocate 1  (cytoplasm)

1571. KLMA_10024 signal peptide recognition (KLMA_10024_co_translation_TC_sec_SRC_complex)
   KLMA 10024 translocate 1 → KLMA 10024 translocate 2  (cytoplasm)

1572. Biding of KLMA_10024-SRPC-SRC to the translocator SEC61C SRCPC and SRC dissociation (KLMA_10024_co_translation_TC_sec_SEC61C_complex)
   2 H2O + 2 GTP + KLMA 10024 translocate 2 → H+ + 2 phosphate + 2 GDP + KLMA 10024 translocate 3  (cytoplasm)

1573. Biding of KLMA_10024-SRPC-SRC to the translocator SEC61C alternative SRCPC and SRC dissociation (KLMA_10024_co_translation_TC_sec_SSH1C_complex)
   2 H2O + 2 GTP + KLMA 10024 translocate 2 → H+ + 2 phosphate + 2 GDP + KLMA 10024 translocate 3  (cytoplasm)

1574. L-Aspartate:tRNA(Asp) ligase (AMP-forming) (r_1113_2)
   ATP + L-aspartate + tRNA(Asp), cytoplasmic → AMP + diphosphate + Asp-tRNA(Asp)  (cytoplasm)
   Genes: KLMA_10807

1575. r_KLMA_10032_peptide_translation
   851 ATP + 1702 H2O + 851 GTP + 32 Val-tRNA(Val) + 23 Ile-tRNA(Ile) + 47 Leu-tRNA(Leu) + Trp-tRNA(Trp) + 3 Met-tRNA(Met) + 4 Cys-tRNA(Cys) + 14 His-tRNA(His) + 16 Tyr-tRNA(Tyr) + 13 Ala-tRNA(Ala) + 29 Asn-tRNA(Asn) + 15 Gln-tRNA(Gln) + 24 Gly-tRNA(Gly) + 25 Lys-tRNA(Lys) + 31 Phe-tRNA(Phe) + 19 Pro-tRNA(Pro) + 40 Ser-tRNA(Ser) + 20 Thr-tRNA(Thr) + 31 Asp-tRNA(Asp) + 16 s_0428 + 22 s_0748 → 1702 H+ + 851 ADP + 1702 phosphate + 851 GDP + 32 tRNA(Val), cytoplasmic + 23 tRNA(Ile), cytoplasmic + 47 tRNA(Leu), cytoplasmic + tRNA(Trp), cytoplasmic + 3 tRNA(Met), cytoplasmic + 4 tRNA(Cys), cytoplasmic + 14 tRNA(His), cytoplasmic + 16 tRNA(Tyr), cytoplasmic + 13 tRNA(Ala), cytoplasmic + 29 tRNA(Asn), cytoplasmic + 15 tRNA(Gln), cytoplasmic + 24 tRNA(Gly), cytoplasmic + 25 tRNA(Lys), cytoplasmic + 31 tRNA(Phe), cytoplasmic + 19 tRNA(Pro), cytoplasmic + 40 tRNA(Ser), cytoplasmic + 20 tRNA(Thr), cytoplasmic + 31 tRNA(Asp), cytoplasmic + KLMA 10032 peptide + 16 s_1583 + 22 s_1591  (cytoplasm)

1576. KLMA_10032 signal peptide recognition (KLMA_10032_co_translation_TC_sec_SRPC_complex)
   KLMA 10032 peptide → KLMA 10032 translocate 1  (cytoplasm)

1577. KLMA_10032 signal peptide recognition (KLMA_10032_co_translation_TC_sec_SRC_complex)
   KLMA 10032 translocate 1 → KLMA 10032 translocate 2  (cytoplasm)

1578. Biding of KLMA_10032-SRPC-SRC to the translocator SEC61C SRCPC and SRC dissociation (KLMA_10032_co_translation_TC_sec_SEC61C_complex)
   2 H2O + 2 GTP + KLMA 10032 translocate 2 → H+ + 2 phosphate + 2 GDP + KLMA 10032 translocate 3  (cytoplasm)

1579. Biding of KLMA_10032-SRPC-SRC to the translocator SEC61C alternative SRCPC and SRC dissociation (KLMA_10032_co_translation_TC_sec_SSH1C_complex)
   2 H2O + 2 GTP + KLMA 10032 translocate 2 → H+ + 2 phosphate + 2 GDP + KLMA 10032 translocate 3  (cytoplasm)

1580. L-Glutamine:tRNA(Gln) ligase (AMP-forming) (r_1104)
   ATP + L-glutamine + tRNA(Gln), cytoplasmic → H+ + AMP + diphosphate + Gln-tRNA(Gln)  (cytoplasm)
   Genes: KLMA_40191

1581. r_KLMA_10035_peptide_translation
   657 ATP + 1314 H2O + 657 GTP + 21 Val-tRNA(Val) + 9 Ile-tRNA(Ile) + 40 Leu-tRNA(Leu) + 4 Trp-tRNA(Trp) + 6 Met-tRNA(Met) + 5 Cys-tRNA(Cys) + 9 His-tRNA(His) + 14 Tyr-tRNA(Tyr) + 18 Ala-tRNA(Ala) + 11 Asn-tRNA(Asn) + 11 Gln-tRNA(Gln) + 11 Gly-tRNA(Gly) + 28 Lys-tRNA(Lys) + 12 Phe-tRNA(Phe) + 28 Pro-tRNA(Pro) + 24 Ser-tRNA(Ser) + 20 Thr-tRNA(Thr) + 22 Asp-tRNA(Asp) + 8 s_0428 + 27 s_0748 → 1314 H+ + 657 ADP + 1314 phosphate + 657 GDP + 21 tRNA(Val), cytoplasmic + 9 tRNA(Ile), cytoplasmic + 40 tRNA(Leu), cytoplasmic + 4 tRNA(Trp), cytoplasmic + 6 tRNA(Met), cytoplasmic + 5 tRNA(Cys), cytoplasmic + 9 tRNA(His), cytoplasmic + 14 tRNA(Tyr), cytoplasmic + 18 tRNA(Ala), cytoplasmic + 11 tRNA(Asn), cytoplasmic + 11 tRNA(Gln), cytoplasmic + 11 tRNA(Gly), cytoplasmic + 28 tRNA(Lys), cytoplasmic + 12 tRNA(Phe), cytoplasmic + 28 tRNA(Pro), cytoplasmic + 24 tRNA(Ser), cytoplasmic + 20 tRNA(Thr), cytoplasmic + 22 tRNA(Asp), cytoplasmic + KLMA 10035 peptide + 8 s_1583 + 27 s_1591  (cytoplasm)

1582. KLMA_10035 folding into c (KLMA_10035_folding_c)
   KLMA 10035 peptide → KLMA 10035 folding  (cytoplasm)

1583. r_0445_complex_formation
   KLMA 10035 folding → r 0445 complex  (cytoplasm)

1584. r_0483_complex_formation
   KLMA 10035 folding → r 0483 complex  (cytoplasm)

1585. KLMA_10035 Misfolding (KLMA_10035_misfold_c)
   KLMA 10035 folding → KLMA 10035 misfolding  (cytoplasm)

1586. KLMA_10035 Misfolding (KLMA_10035_degradation_misfolding_c)
   KLMA 10035 misfolding → KLMA 10035 subunit  (cytoplasm)

1587. r_KLMA_10035_subunit_degradation
   425 ATP + 425 H2O + KLMA 10035 subunit → 425 H+ + 425 ADP + 425 phosphate + 11 L-glycine + 24 L-serine + 27 L-glutamate + 11 L-glutamine + 22 L-aspartate + 18 L-alanine + 11 L-asparagine + 8 L-arginine + 20 L-threonine + 5 L-cysteine + 4 L-tryptophan + 6 L-methionine + 40 L-leucine + 21 L-valine + 9 L-isoleucine + 28 L-lysine + 28 L-proline + 9 L-histidine + 12 L-phenylalanine + 14 L-tyrosine  (cytoplasm)

1588. ATP:L-aspartate 4-phosphotransferase (r_0612)
   ATP + L-aspartate → H+ + ADP + 4-phospho-L-aspartate  (cytoplasm)
   Genes: KLMA_40342

1589. L-Aspartate-4-semialdehyde:NADP+ oxidoreductase (phosphorylating) (r_0634)
   2 H+ + NADPH + 4-phospho-L-aspartate → NADP(+) + phosphate + L-aspartate 4-semialdehyde  (cytoplasm)
   Genes: KLMA_50503

1590. L-homoserine:NADP+ oxidoreductase (r_0630_rvs)
   H+ + NADPH + L-aspartate 4-semialdehyde → NADP(+) + L-homoserine  (cytoplasm)
   Genes: KLMA_40491

1591. L-Homoserine:NAD+ oxidoreductase (r_0628_fwd)
   NAD + L-homoserine → H+ + NADH + L-aspartate 4-semialdehyde  (cytoplasm)
   Genes: KLMA_40491

1592. Acetyl-CoA:L-homoserine O-acetyltransferase (r_0658_1)
   acetyl-CoA + L-homoserine → coenzyme A + O-acetyl-L-homoserine  (cytoplasm)
   Genes: KLMA_10090

1593. O-acetyl-L-homoserine:methanethiol 3-amino-3-carboxypropyltransferase; (r_1197)
   O-acetyl-L-homoserine + methanethiol → H+ + acetate + L-methionine  (cytoplasm)
   Genes: KLMA_10677

1594. L-Methionine:tRNAMet ligase (AMP-forming) (r_1107_1)
   ATP + L-methionine + tRNA(Met), cytoplasmic → AMP + diphosphate + Met-tRNA(Met)  (cytoplasm)
   Genes: KLMA_10483

1595. 10-Formyltetrahydrofolate:L-methionyl-tRNA N-formyltransferase (r_1002)
   10-formyl-THF + Met-tRNA(Met) → H+ + THF + fMet-tRNA(fMet)  (cytoplasm)
   Genes: KLMA_20043

1596. 5,10-Methylenetetrahydrofolate:glycine hydroxymethyltransferase (r_0616_2_rvs)
   THF + L-serine → 2 H+ + H2O + 5,10-methylenetetrahydrofolate + L-glycine  (cytoplasm)
   Genes: KLMA_20305

1597. 5-methyltetrahydrofolate:NAD+ oxidoreductase (r_1020_2_rvs)
   H+ + NADH + 5,10-methylenetetrahydrofolate → NAD + 5-methyltetrahydrofolate  (cytoplasm)
   Genes: KLMA_20276

1598. 5-methyltetrahydrofolate:NAD+ oxidoreductase (r_1020_1_fwd)
   NAD + 5-methyltetrahydrofolate → H+ + NADH + 5,10-methylenetetrahydrofolate  (cytoplasm)
   Genes: KLMA_60378

1599. 5-methyltetrahydrofolate:NAD+ oxidoreductase (r_1020_2_fwd)
   NAD + 5-methyltetrahydrofolate → H+ + NADH + 5,10-methylenetetrahydrofolate  (cytoplasm)
   Genes: KLMA_20276

1600. glycine:oxygen oxidoreductase (deaminating); (r_0610_1)
   H2O + oxygen + L-glycine → hydrogen peroxide + ammonium + glyoxylate  (cytoplasm)
   Genes: KLMA_10437

1601. glycine:oxygen oxidoreductase (deaminating); (r_0610_2)
   H2O + oxygen + L-glycine → hydrogen peroxide + ammonium + glyoxylate  (cytoplasm)
   Genes: KLMA_20774

1602. glycine:oxygen oxidoreductase (deaminating); (r_0610_3)
   H2O + oxygen + L-glycine → hydrogen peroxide + ammonium + glyoxylate  (cytoplasm)
   Genes: KLMA_30640

1603. L-threonine acetaldehyde-lyase (glycine-forming) (r_0614_1_rvs)
   acetaldehyde + L-glycine → L-threonine  (cytoplasm)
   Genes: KLMA_10781

1604. L-threonine acetaldehyde-lyase (glycine-forming) (r_0614_2_fwd)
   L-threonine → acetaldehyde + L-glycine  (cytoplasm)
   Genes: KLMA_30275

1605. Ethanol:NADP+ oxidoreductase (r_0011_4)
   H+ + acetaldehyde + NADPH → NADP(+) + ethanol  (cytoplasm)
   Genes: KLMA_20158

1606. 2,5-diamino-6-(5-phospho-D-ribitylamino)pyrimidin-4(3H)-one:NADP+ 1'-oxidoreductase (r_0942_rvs)
   NADP(+) + 2,5-diamino-6-(5-phospho-D-ribitylamino)pyrimidin-4(3H)-one → H+ + NADPH + 2,5-diamino-4-hydroxy-6-(5-phosphoribosylamino)pyrimidine  (cytoplasm)
   Genes: KLMA_40225